# Nitrogen cycle - Caproiciproducens sp. NJN-50
KEGG pathway capr01310
Organism: Caproiciproducens sp. NJN-50 (Prokaryotes > Bacteria > Clostridia > Caproiciproducens)
Derived from the reference map by orthology, which does not show that the pathway is active here.
Only part of this genome's gene assignments is listed here.
Class: Pathway map

This map is essentially the same as map00910 Nitrogen metabolism, but an emphasis here is how chemical compounds are transformed as a biogeochemical cycle and how different microorganisms are involved in specific transformation processes represented by KEGG module M numbers. They include: nitrogen fixation of converting atmospheric nitrogen to ammonia by diazotrophs, such as Rhizobium and Klebsiella, nitrification or oxidation of ammonia to nitrite and nitrate by denitrifying bacteria, such as Nitrosospira, denitrification or reduction of nitrate ultimately to molecular nitrogen by denitrifying bacteria, such as Pseudomonas, dissimilatory nitrate reduction from nitrate to ammonia by many bacteria including Enterobacteria, and annamox or anaerobic ammonium oxidation for conversion of nitrite and ammonium ion directly to molecular nitrogen by certain Planctomycetota. In the nitrogen cycle, eukaryotes are involved only in the energy-consuming assimilatory nitrate reduction. More details of organism groups responsible for each transformation step can be viewed from Taxonomy mapping.

Reactions
  Nitrogen => Ammonia. 16 ATP + Nitrogen + 8 Reduced ferredoxin + 8 H+ + 16 H2O <=> 16 Orthophosphate + 16 ADP + 8 Oxidized ferredoxin + 2 Ammonia + Hydrogen (R05185, EC 1.18.6.1). Catalysed by nitrogenase molybdenum-iron protein alpha chain: EQM14_11915; nitrogenase iron protein NifH: nifH (EQM14_11955); nitrogenase molybdenum-iron protein beta chain: EQM14_11920.

Modules complete in this genome
  Nitrogen fixation, nitrogen => ammonia (M00175)
